Reactions with no subsystem in an organism or community that the file does not name (part 2 of 2)
Subsystem of mut-chem (babakml/FBA_perturbation), a genome-scale metabolic model of an organism or community that the file does not name. It holds 255 reactions and 179 genes.

- Nitrite <-> in the extracellular space. Nitrite exchange, encoded by unknown gene.
- -> L-Lysine in the extracellular space. L-Lysine exchange, encoded by unknown gene.
- -> Biotin in the extracellular space. Biotin exchange, encoded by unknown gene.
- DGMP + ATP <-> ADP + DGDP in the cytosol. guanylate kinase (dGMP:ATP) (EC 2.7.4.8), encoded by EF2595 or EF3127.
- ATP + xul_D <-> D-Xylulose 5-phosphate + ADP + H+ in the cytosol. xylulokinase (EC 2.7.1.17), encoded by EF0557.
- (S)-2-[5-Amino-1-(5-phospho-D-ribosyl)imidazole-4-carboxamido]succinate -> Fumarate + 5-Amino-1-(5-Phospho-D-ribosyl)imidazole-4-carboxamide in the cytosol. adenylosuccinate lyase (EC 4.3.2.2), encoded by EF2361.
- Fumarate + H+ + NADH <-> Succinate + NAD+ in the cytosol. fumarate reductase (NADH) (EC 1.3.1.6), encoded by EF2566.
- Orotate + Succinate -> Fumarate + dhor_S in the cytosol. dihydroorotic acid dehydrogenase (fumarat) (EC 1.3.98.1), encoded by (EF0285 and EF2561) or (EF1714 and EF1715).
- N6-(1,2-Dicarboxyethyl)-AMP -> Fumarate + AMP in the cytosol. adenylosuccinate lyase (EC 4.3.2.2), encoded by EF2361.
- xul_D <-> D-Xylose in the cytosol. xylose isomerase (EC 5.3.1.5), encoded by EF0557.
- UDP-N-acetyl-D-glucosamine <-> uacgal in the cytosol. UDP-N-Acetylglucosamine-4-epimerase (EC 5.1.3.7), encoded by EF2150.
- Orotate <-> in the extracellular space. Orotate exchange, encoded by unknown gene.
- -> 4-Aminobenzoate in the extracellular space. 4-Aminobenzoate exchange, encoded by unknown gene.
- Cytosine <-> in the extracellular space. Cytosine exchange, encoded by unknown gene. Closed in the default model.
- L-Lactate -> in the extracellular space. L-Lactate exchange, encoded by unknown gene.
- pih <-> in the extracellular space. Phosphate exchange2, encoded by unknown gene.
- H2O + N Acetyl D galactosamine 6 phosphate C8H16NO9P -> Acetate + gala6p in the cytosol. N-acetylgalactosamine 6-phosphate deacetylase, encoded by unknown gene.
- H2O + gala6p -> tag6p + Ammonium in the cytosol. galactosamine 6-phosphate deaminase, encoded by unknown gene.
- propanoate (pa_c) <-> propanoate (pa_e) in the cell. propanoate transport, encoded by unknown gene.
- -> Pyridoxine in the extracellular space. Pyridoxine exchange, encoded by unknown gene.
- agma + H2O <-> Ammonium + cbpptrc in the cytosol. agmatine deiminase, encoded by unknown gene.
- cbpptrc + H+ + Phosphate <-> Carbamoyl phosphate + Putrescine in the cytosol. putrescine carbamoyltransferase, encoded by unknown gene.
- CO2 + Ammonium + ATP <-> Carbamoyl phosphate + ADP + 2 H+ in the cytosol. Carbamate Kinase (EC 2.7.2.2), encoded by EF0106 or EF0735 or EF0386 or EF2575.
- Acetyl-CoA + H2O + 2,3,4,5-Tetrahydrodipicolinate <-> CoA + N Acetyl L 2 amino 6 oxopimelate in the cytosol. apolipoprotein N-acyl transferase (EC 2.3.1.89), encoded by EF1133.
- Formate + NAD+ -> NADH + CO2 in the cytosol. formate dehydrogenase (EC 1.2.1.2), encoded by EF1389 and EF1388 and EF1390.
- 0.32 GTP + 0.4 H2O + 0.2 CTP + 0.22 UTP + 0.66 ATP -> 0.01 RNA_LPL + 0.4 ADP + Diphosphate + 0.4 H+ + 0.4 Phosphate in the cytosol. RNA synthesis, L.plantarum specific, encoded by unknown gene.
- -> L-Isoleucine in the extracellular space. L-Isoleucine exchange, encoded by unknown gene.
- UDP-N-acetyl-D-mannosamine + Undecaprenyl diphospho N-acetyl-glucosamine -> H+ + Undecaprenyl diphospho N acetylglucosamine N acetylmannosamine + UDP in the cytosol. N-acetylglucosaminyldiphospho-undecaprenol-N-acetyl-beta-D-mannosaminyltransferase (EC 2.4.1.187), encoded by EF1173.
- Undecaprenyl diphospho N acetylglucosamine N acetylmannosamine + 3 CDPglycerol -> 3 CMP + 4 H+ + unagama3gp in the cytosol. CDP-glycerol glycerophosphotransferase (EC 2.7.8.12), encoded by EF2493.
- Phosphate -> in the cytosol. phosphate sink reaction, encoded by unknown gene.
- -> D-Glucose in the extracellular space. D-Glucose exchange, encoded by unknown gene.
- H2O + Raffinose -> D-Fructose + Melibiose in the cytosol. β-fructofuranosidase (EC 3.2.1.26), encoded by EF1603.
- H2O <-> in the extracellular space. H2O exchange, encoded by unknown gene.
- -> Xanthine in the extracellular space. Xanthine exchange, encoded by unknown gene.
- Ethanol -> in the extracellular space. Ethanol exchange, encoded by unknown gene.
- -> Inosine in the extracellular space. Inosine exchange, encoded by unknown gene.
- Citrate <-> in the extracellular space. Citrate exchange, encoded by unknown gene.
- Ammonium <-> H+ + Ammonia in the cytosol. nh4 Dissociation, encoded by unknown gene.
- -> L-Serine in the extracellular space. Exchange for Serine, encoded by unknown gene.
- H2O + Cytidine <-> Uridine + Ammonia in the cytosol. cytidine deaminase (EC 3.5.4.5), encoded by EF2206 or EF0175.
- Isovalerate -> in the extracellular space. Isovalerate exchange, encoded by unknown gene.
- H2O + Nicotinate D-ribonucleotide <-> Nicotinate D-ribonucleoside + Phosphate in the cytosol. 3',5'-cyclic-nucleotide phosphodiesterase (nicotinate) (EC 3.1.3.5), encoded by EF0062.
- N-Acetyl-D-mannosamine 6-phosphate -> N-Acetyl-D-glucosamine 6-phosphate in the cytosol. N-acetylmannosamine 6-phoshpate epimerase, encoded by EF0069 or EF0540.
- Acetaldehyde -> in the extracellular space. Acetaldehyde exchange, encoded by unknown gene.
- mno_D <-> H2O + 2-Dehydro-3-deoxy-D-gluconate in the cytosol. mannonate dehydratase (EC 4.2.1.8), encoded by EF3135.
- H2O + 6-Phospho-beta-D-glucosyl-(1,4)-D-glucose -> D-Glucose 6-phosphate + D-Glucose in the cytosol. 6-phospho-beta-glucosidase, encoded by unknown gene.
- -> L-Leucine in the extracellular space. L-Leucine exchange, encoded by unknown gene.
- Acetate -> in the extracellular space. Acetate exchange, encoded by unknown gene.
- H2O + Acetyl phosphate -> Acetate + H+ + Phosphate in the cytosol. acylphosphatase (EC 3.6.1.7), encoded by EF2401.
- Acetyl-CoA + Maltose -> Acetyl-maltose + CoA in the cytosol. maltose O-acetyltransferase (EC 2.3.1.79), encoded by EF0250 or EF1066.
- Pyruvate -> in the extracellular space. Pyruvate exchange, encoded by unknown gene.
- 0.28 DTTP + 0.22 DGTP + 1.37 H2O + 0.22 DCTP + 1.37 ATP + 0.28 DATP -> 1.37 ADP + 0.01 DNA_LPL + Diphosphate + 1.37 Phosphate + 1.37 H+ in the cytosol. DNA synthesis, LPL specific, encoded by unknown gene.
- 5,10-Methylenetetrahydrofolate + 3-Methyl-2-oxobutanoate + H2O <-> 2-Dehydropantoate + 5,6,7,8-Tetrahydrofolate in the cytosol. 3-methyl-2-oxobutanoate hydroxymethyltransferase (EC 2.1.2.11), encoded by EF1860.
- H2O + 5,10-Methylenetetrahydrofolate + Glycine <-> L-Serine + 5,6,7,8-Tetrahydrofolate in the cytosol. glycine hydroxymethyltransferase (EC 2.1.2.1), encoded by EF2550.
- Beta-Alanine + pant_R + ATP <-> Diphosphate + pnto_R + H+ + AMP in the cytosol. pantotate—ß-alanine ligase, encoded by EF1859.
- -> L-Glutamate in the extracellular space. L-Glutamate exchange, encoded by unknown gene.
- 2 H2O + 2-Amino-4-hydroxy-6-(erythro-1,2,3-trihydroxypropyl)dihydropteridine triphosphate <-> Diphosphate + Phosphate + Dihydroneopterin + H+ in the cytosol. alkaline phosphatase (EC 3.1.3.1), encoded by EF2973.
- -> Thiamin in the extracellular space. Thiamin exchange, encoded by unknown gene.
- 1-Pyrroline-5-carboxylate + 2 H+ + NADPH <-> L-Proline + NADP+ in the cytosol. pyrroline-5-carboxylate reductase (EC 1.5.1.2), encoded by EF0961 or EF2424.
- L-Proline + Ammonium -> L Ornithine in the cytosol. ornithine cyclodeaminase (EC 4.3.1.12), encoded by EF0616 or EF0188.
- Ammonium <-> Ammonia + H+ in the extracellular space. nh4 Dissociation extracellular, encoded by unknown gene.
- -> L-Threonine in the extracellular space. L-Threonine exchange, encoded by unknown gene.
- Apoprotein + CoA -> Acyl carrier Protein + Adenosine 3',5'-bisphosphate + H+ in the cytosol. acyl-carrier protein synthase (EC 2.7.8.7), encoded by EF2884 or EF0848 or EF3111.
- Acyl carrier Protein + Malonyl CoA -> CoA + Malonyl acyl carrier protein in the cytosol. Malonyl-CoA:[acyl-carrier-protein] S-malonyltransferase (EC 2.3.1.39), encoded by EF2882.
- Acetyl-CoA + Malonyl acyl carrier protein + H+ -> CO2 + Acetoacetyl acyl carrier protein + CoA in the cytosol. beta-ketoacyl-ACP synthase III (EC 2.3.1.180), encoded by EF2885.
- Acetoacetyl acyl carrier protein + NADPH + H+ -> NADP+ + 3R 3 Hydroxybutanoyl acyl carrier protein in the cytosol. (3R)-3-Hydroxybutanoyl-[acyl-carrier protein]:NADP+ oxidoreductase (EC 1.1.1.100), encoded by EF1773 or EF1667 or EF2881.
- 3R 3 Hydroxybutanoyl acyl carrier protein -> H2O + But 2 enoyl acyl carrier protein in the cytosol. (3R)-3-Hydroxybutanoyl-[acyl-carrier-protein] hydro-lyase (EC 4.2.1.58), encoded by EF0284 or EF2878.
- H+ + NADH + But 2 enoyl acyl carrier protein -> Butyryl acyl carrier protein + NAD+ in the cytosol. Butyryl-[acyl-carrier protein]:malonyl-CoA C-acyltransferase (EC 1.3.1.10), encoded by EF2883.
- Butyryl acyl carrier protein + Malonyl acyl carrier protein + H+ -> Acyl carrier Protein + CO2 + 3 Oxohexanoyl acyl carrier protein in the cytosol. Butyryl-[acyl-carrier protein]:malonyl-[acyl-carrier-protein]C-acyltransferase (decarboxylating) (EC 2.3.1.41), encoded by EF2880 or EF0283.
- NADPH + H+ + 3 Oxohexanoyl acyl carrier protein -> NADP+ + 3 Hydroxyhexanoyl acp in the cytosol. (3R)-3-Hydroxyhexanoyl-[acyl-carrier-protein]:NADP+ oxidoreductase (EC 1.1.1.100), encoded by EF1773 or EF1667 or EF2881.
- 3 Hydroxyhexanoyl acp -> Trans Hex 2 enoyl acp + H2O in the cytosol. (3R)-3-Hydroxybutanoyl-[acyl-carrier-protein] hydro-lyase (EC 4.2.1.58), encoded by EF0284 or EF2878.
- Trans Hex 2 enoyl acp + H+ + NADH -> Hexanoyl acyl carrier protein + NAD+ in the cytosol. Hexanoyl-[acyl-carrier protein]:malonyl-CoA C-acyltransferase (EC 1.3.1.10), encoded by EF2883 or EF0282.
- Hexanoyl acyl carrier protein + Malonyl acyl carrier protein + H+ -> CO2 + Acyl carrier Protein + 3 Oxooctanoyl acyl carrier protein in the cytosol. Hexanoyl-[acyl-carrier protein]:malonyl-[acyl-carrier-protein] C-acyltransferase (EC 2.3.1.41), encoded by EF2880 or EF0283.
- 3 Oxooctanoyl acyl carrier protein + H+ + NADPH -> 3 Hydroxyoctanoyl acyl carrier protein + NADP+ in the cytosol. (3R)-3-Hydroxyoctanoyl-[acyl-carrier-protein]:NADP+ oxidoreductase (EC 1.1.1.100), encoded by EF1773 or EF1667 or EF2881.
- 3 Hydroxyoctanoyl acyl carrier protein -> H2O + Trans Oct 2 enoyl acp in the cytosol. ((3R)-3-Hydroxybutanoyl-[acyl-carrier-protein] hydro-lyase (EC 4.2.1.58), encoded by EF0284 or EF2878.
- H+ + Trans Oct 2 enoyl acp + NADH -> NAD+ + Octanoyl acyl carrier protein in the cytosol. Octanoyl-[acyl-carrier protein]:malonyl-CoA C-acyltransferase (EC 1.3.1.10), encoded by EF2883 or EF0282.
- Malonyl acyl carrier protein + Octanoyl acyl carrier protein + H+ -> Acyl carrier Protein + 3 Oxodecanoyl acyl carrier protein + CO2 in the cytosol. Octanoyl-[acyl-carrier protein]:malonyl-[acyl-carrier-protein]   C-acyltransferase (decarboxylating) (EC 2.3.1.41), encoded by EF2880 or EF0283.
- NADPH + H+ + 3 Oxodecanoyl acyl carrier protein -> 3R 3 Hydroxydecanoyl acyl carrier protein + NADP+ in the cytosol. (3R)-3-Hydroxydecanoyl-[acyl-carrier-protein]:NADP+ oxidoreductase (EC 1.1.1.100), encoded by EF1773 or EF1667 or EF2881.
- 3R 3 Hydroxydecanoyl acyl carrier protein -> H2O + Trans Dec 2 enoyl acyl carrier protein in the cytosol. (3R)-3-Hydroxybutanoyl-[acyl-carrier-protein] hydro-lyase (EC 4.2.1.58), encoded by EF0284 or EF2878.
- H+ + Trans Dec 2 enoyl acyl carrier protein + NADH -> Decanoyl acyl carrier protein + NAD+ in the cytosol. Decanoyl-[acyl-carrier protein]:malonyl-CoA  C-acyltransferase (EC 1.3.1.10), encoded by EF2883 or EF0282.
- Decanoyl acyl carrier protein + Malonyl acyl carrier protein + H+ -> Acyl carrier Protein + CO2 + 3 Oxododecanoyl acyl carrier protein in the cytosol. Decanoyl-[acyl-carrier protein]:malonyl-[acyl-carrier-protein] C-acyltransferase (EC 2.3.1.41), encoded by EF2880 or EF0283.
- NADPH + H+ + 3 Oxododecanoyl acyl carrier protein -> NADP+ + 3 Hydroxydodecanoyl acyl carrier protein in the cytosol. 3R)-3-Hydroxydodecanoyl-[acyl-carrier-protein]:NADP+ oxidoreductase (EC 1.1.1.100), encoded by EF1773 or EF1667 or EF2881.
- 3 Hydroxydodecanoyl acyl carrier protein -> H2O + Trans Dodec 2 enoyl acyl carrier protein in the cytosol. (3R)-3-Hydroxybutanoyl-[acyl-carrier-protein] hydro-lyase (EC 4.2.1.58), encoded by EF0284 or EF2878.
- Trans Dodec 2 enoyl acyl carrier protein + H+ + NADH -> Dodecanoyl acyl carrier protein + NAD+ in the cytosol. Dodecanoyl-[acyl-carrier protein]: malonyl-CoA  C-acyltransferase (EC 1.3.1.10), encoded by EF2883 or EF0282.
- Dodecanoyl acyl carrier protein + Malonyl acyl carrier protein + H+ -> Acyl carrier Protein + 3 Oxotetradecanoyl acyl carrier protein + CO2 in the cytosol. Dodecanoyl-[acyl-carrier-protein]:malonyl-[acyl-carrier-protein]  C-acyltransferase (EC 2.3.1.41), encoded by EF2880 or EF0283.
- NADPH + H+ + 3 Oxotetradecanoyl acyl carrier protein -> NADP+ + 3R 3 Hydroxytetradecanoyl acyl carrier protein in the cytosol. 3R)-3-Hydroxytetradecanoyl-[acyl-carrier-protein]:NADP+ oxidoreductase (EC 1.1.1.100), encoded by EF1773 or EF1667 or EF2881.
- 3R 3 Hydroxytetradecanoyl acyl carrier protein -> H2O + Trans Tetradec 2 enoyl acyl carrier protein in the cytosol. (3R)-3-Hydroxypalmitoyl-[acyl-carrier-protein] hydro-lyase (EC 4.2.1.58), encoded by EF0284 or EF2878.
- Trans Tetradec 2 enoyl acyl carrier protein + H+ + NADH -> Tetradecanoyl acyl carrier protein + NAD+ in the cytosol. Tetradecanoyl-[acyl-carrier protein]:malonyl-CoA  C-acyltransferase (EC 1.3.1.10), encoded by EF2883 or EF0282.
- 0.053 Tetradecanoyl acyl carrier protein + 0.35 Cis Octadec 2 enoyl acyl carrier protein + 0.089 Octadecanoyl acyl carrier protein + 0.433 Hexadecanoyl acyl carrier protein + 0.075 Cis Hexadec 2 enoyl acyl carrier protein + Glycerol 3-phosphate -> Acyl carrier Protein + 0.01 agly3p_LPL in the cytosol. glycerol 3-phosphate acyltransferase (Efa specific) (EC 2.3.1.15), encoded by EF3112.
- 0.053 Tetradecanoyl acyl carrier protein + 0.35 Cis Octadec 2 enoyl acyl carrier protein + 0.089 Octadecanoyl acyl carrier protein + 0.433 Hexadecanoyl acyl carrier protein + 0.075 Cis Hexadec 2 enoyl acyl carrier protein + 0.01 agly3p_LPL -> Acyl carrier Protein + 0.01 pa_LPL in the cytosol. 1-Acyl-glycerol-3-phosphate acyltransferase (Efa specific) (EC 2.3.1.51), encoded by EF2691.
- 0.01 pa_LPL + CTP + H+ <-> Diphosphate + 0.01 cdpdag_LPL in the cytosol. CDP-Diacylglycerol synthetase (LPL specific) (EC 2.7.7.41), encoded by EF2494.
- Glycerol 3-phosphate + 0.01 cdpdag_LPL <-> H+ + CMP + 0.01 pgp_LPL in the cytosol. Phosphatidylglycerol synthase (LPL specific) (EC 2.7.8.5), encoded by EF3148.
- H2O + 0.01 pgp_LPL -> Phosphate + 0.01 pg_LPL in the cytosol. Phosphatidylglycerol phosphate phosphatase (LPL specific) (EC 3.1.3.27), encoded by EF0770.
- 0.02 pg_LPL <-> Glycerol + 0.01 clpn_LPL in the cytosol. Cardiolipin Synthase (LPL specific), encoded by EF0631 or EF1608.
- 0.01 dgdag_LPL + 0.22 pg_LPL -> 0.22 dag_LPL + 0.01 preLTA in the cytosol. Lipoteichoic acid synthase (LPL specific) (EC 2.7.8.20), encoded by EF2182.
- 0.01 dag_LPL + ATP -> 0.01 pa_LPL + H+ + ADP in the cytosol. Diacylglycerol kinase (LPL specific) (EC 2.7.1.107), encoded by EF0090 and EF0727 and EF2411 and EF2644 and EF2661.
- 0.01 dag_LPL + 2 UDPglucose -> 2 UDP + 2 H+ + 0.01 dgdag_LPL in the cytosol. 1,2-diacylglycerol 3-glucosyltransferase (LPL specific) (EC 2.4.1.157), encoded by EF2890 and EF2891.
- 14.96 UDPglucose + preLTA -> 14.96 UDP + 14.96 H+ + LTAglc in the cytosol. Lipoteichoic acid modification (koijbiose), encoded by EF2183.
- L-Alanyl-tRNA(Ala) + 0.01 pg_LPL -> TRNA(Ala) + 0.01 alapg_LPL in the cytosol. lysylphosphatidyl-glycerol synthetase, encoded by EF3148.
- Tetradecanoyl acyl carrier protein + Malonyl acyl carrier protein + H+ -> Acyl carrier Protein + CO2 + 3 Oxohexadecanoyl acp in the cytosol. Tetradecanoyl-[acyl-carrier-protein]:malonyl-[acyl-carrier-protein]  C-acyltransferase (EC 2.3.1.41), encoded by EF2880 or EF0283.
- 3 Oxohexadecanoyl acp + NADPH + H+ -> 3R 3 Hydroxypalmitoyl acyl carrier protein + NADP+ in the cytosol. (3R)-3-Hydroxypalmitoyl-[acyl-carrier-protein]:NADP+ oxidoreductase (EC 1.1.1.100), encoded by EF1773 or EF1667 or EF2881.
- 3R 3 Hydroxypalmitoyl acyl carrier protein -> H2O + Trans Hexadec 2 enoyl acyl carrier protein in the cytosol. (3R)-3-Hydroxypalmitoyl-[acyl-carrier-protein] hydro-lyase (EC 4.2.1.58), encoded by EF0284 or EF2878.
- Trans Hexadec 2 enoyl acyl carrier protein <-> Cis Hexadec 2 enoyl acyl carrier protein in the cytosol. Fatty acid enoyl isomerase (FabM reaction) (EC 5.3.3.14), encoded by unknown gene.
- H+ + NADH + Trans Hexadec 2 enoyl acyl carrier protein -> Hexadecanoyl acyl carrier protein + NAD+ in the cytosol. Hexadecanoyl-[acyl-carrier protein]:malonyl-CoA  C-acyltransferase (EC 1.3.1.10), encoded by EF2883 or EF0282.
- Malonyl acyl carrier protein + Hexadecanoyl acyl carrier protein + H+ -> Acyl carrier Protein + CO2 + 3 Oxooctadecanoyl acp in the cytosol. Hexadecanoyl-[acyl-carrier-protein]:malonyl-[acyl-carrier-protein]  C-acyltransferase (EC 2.3.1.41), encoded by EF2880 or EF0283.
- NADPH + H+ + 3 Oxooctadecanoyl acp -> 3R 3 Hydroxyoctadecanoyl acyl carrier protein + NADP+ in the cytosol. (3R)-3-Hydroxyoctadecanoyl-[acyl-carrier-protein]:NADP+ oxidoreductase (EC 1.1.1.100), encoded by EF1773 or EF1667 or EF2881.
- 3R 3 Hydroxyoctadecanoyl acyl carrier protein -> H2O + Trans Octadec 2 enoyl acyl carrier protein in the cytosol. (3R)-3-Hydroxyoctadecanoyl-[acyl-carrier-protein] hydro-lyase (EC 4.2.1.58), encoded by EF0284 or EF2878.
- Trans Octadec 2 enoyl acyl carrier protein <-> Cis Octadec 2 enoyl acyl carrier protein in the cytosol. Fatty acid enoyl isomerase (FabM reaction, 18:1) (EC 5.3.3.14), encoded by EF2883 or EF0282.
- H+ + NADH + Trans Octadec 2 enoyl acyl carrier protein -> Octadecanoyl acyl carrier protein + NAD+ in the cytosol. Octadecanoyl-[acyl-carrier protein]:malonyl-CoA  C-acyltransferase (EC 1.3.1.10), encoded by EF2883 or EF0282.
- -> asc in the extracellular space. Ascorbate exchange, encoded by unknown gene.
- Phosphate <-> in the extracellular space. Phosphate exchange, encoded by unknown gene.
- Fumarate <-> in the extracellular space. Fumarate exchange, encoded by unknown gene. Closed in the default model.
- L-Cysteine -> in the extracellular space. L-Cysteine exchange, encoded by unknown gene.
- -> L-Valine in the extracellular space. L-Valine exchange, encoded by unknown gene.
- D-Fructose 1-phosphate + ATP -> ADP + H+ + D-Fructose 1,6-bisphosphate in the cytosol. fructose-1-phosphate kinase (EC 2.7.1.56), encoded by EF0693 or EF0718.
- H2O + D-Fructose 1,6-bisphosphate -> Phosphate + D-Fructose 6-phosphate in the cytosol. Fructose-bisphosphatase (EC 3.1.3.11), encoded by EF1503.
- -> L-Asparagine in the extracellular space. L-Asparagine exchange, encoded by unknown gene.
- L-Homoserine <-> 2-Oxobutanoate + Ammonium in the cytosol. cystathionine g-lyase (substrate homoserine) (EC 4.4.1.1), encoded by EF2895 or EF0029 or EF0290.
- Formate -> in the extracellular space. Formate exchange, encoded by unknown gene.
- 2 H+ + O2 + 2 NADH -> 2 H2O + 2 NAD+ in the cytosol. NADH oxidase (H2O forming), encoded by EF1586 or EF2989. Closed in the default model.
- ibut -> in the extracellular space. Isobutyrate exchange, encoded by unknown gene.
- H2O + Thiamin <-> 4-Methyl-5-(2-hydroxyethyl)-thiazole + H+ + 4-Amino-5-hydroxymethyl-2-methylpyrimidine in the cytosol. thiaminase, encoded by EF2767.
- H2O + asc6p + H+ <-> 3hlg6p in the cytosol. vitamine C esterase (EC 3.1.1.1), encoded by EF1125.